One subsystem of 1019.4 (emmamglass/ProbioticsAndWomensHealth), a genome-scale metabolic model of Capnocytophaga sputigena: 9 reactions and 10 genes.
The model file names no subsystems; reactions are grouped by the subsystem or pathway that their identifiers have in BiGG, VMH, KEGG or MetaCyc, so a group may be only a fragment of its pathway.
Identifiers like cspu:CGC55_01950 are KEGG genes, often of other species, which seem to stand in for this genome's matching genes.

1. Mannose-1-Phosphate Guanylyltransferase, EC 2.7.7.13
   D-Mannose1-phosphate + GTP => PPi + GDP-mannose  (cytosol)
   Genes: cspu:CGC55_01950

2. GDP-D-mannose 4,6-dehydratase, EC 4.2.1.47
   GDP-mannose => H2O + GDP-4-dehydro-D-rhamnose  (cytosol)
   Genes: cspu:CGC55_10260

3. GDP-L-fucose synthase, EC 1.1.1.271
   GDP-4-dehydro-D-rhamnose + NADPH + H+ <=> GDP-L-fucose + NADP  (cytosol)
   Genes: cspu:CGC55_10255

4. D-Allose-6-Phosphate Aldose-Ketose-Isomerase, EC 5.3.1.-
   D-Allose 6-phosphate <=> Allulose 6-phosphate  (cytosol)
   Genes: cspu:CGC55_06645

5. beta-D-Fructan fructohydrolase, EC 3.2.1.80
   Levan + H2O <=> D-Fructose  (cytosol)
   Genes: col:AM608_04675

6. ATP:D-fructose 6-phosphotransferase, EC 2.7.1.1, 2.7.1.4
   ATP + D-Fructose <=> ADP + H+ + 6-O-phosphonato-beta-D-fructofuranose  (cytosol)
   Genes: coc:Coch_0221

7. D-mannose-6-phosphate aldose-ketose-isomerase, EC 5.3.1.8
   D-mannose-6-phosphate <=> 6-O-phosphonato-beta-D-fructofuranose  (cytosol)
   Genes: cspu:CGC55_04910

8. D-Mannose 6-phosphate 1,6-phosphomutase, EC 5.4.2.8
   D-Mannose1-phosphate <=> D-mannose-6-phosphate  (cytosol)
   Genes: capn:CBG49_12545

9. D-Fructose 1-phosphate D-glyceraldehyde-3-phosphate-lyase, EC 4.1.2.13
   D-fructose-1-phosphate <=> D-Glyceraldehyde + Glycerone-phosphate  (cytosol)
   Genes: capn:CBG49_09725 or cspu:CGC55_08185

Subsystem: Fructose and mannose metabolism